2_gapfilling_blastp (AuReMe/MeneVal): thiamine formation from pyrithiamine and oxythiamine (yeast)
Organism: an organism or community that the file does not name
4 reactions and 5 genes.

- ATP + 4-amino-2-methyl-5-pyrimidinemethanol → H+ + ADP + 4-amino-2-methyl-5-(phosphooxymethyl)pyrimidine in the cytosol. ATP:4-amino-5-hydroxymethyl-2-methylpyrimidine 5-phosphotransferase, encoded by (c2953) or (c2630).
- 4-amino-2-methyl-5-(phosphooxymethyl)pyrimidine + ATP → 4-amino-2-methyl-5-(diphosphooxymethyl)pyrimidine + ADP in the cytosol. Phosphomethylpyrimidine kinase, encoded by c2630.
- 4-methyl-5-(2-phosphooxyethyl)thiazole + 4-amino-2-methyl-5-(diphosphooxymethyl)pyrimidine + H+ → thiamine phosphate + diphosphate in the cytosol. Thiamine-phosphate pyrophosphorylase, encoded by c4950.
- ATP + 5-(2-hydroxyethyl)-4-methylthiazole → H+ + ADP + 4-methyl-5-(2-phosphooxyethyl)thiazole in the cytosol. Hydroxyethylthiazole kinase, encoded by (c0535) or (c2631).

Genes: c2953, c2630, c4950, c0535, c2631